One subsystem of SRR9206446.asm1 (Gibbons-Lab/2021_microbiome_course_data), a genome-scale metabolic model of an organism or community that the file does not name: 10 reactions and 7 genes.
The model file names no subsystems; reactions are grouped by the subsystem or pathway that their identifiers have in BiGG, VMH, KEGG or MetaCyc, so a group may be only a fragment of its pathway.

1. L-arginine transport via ABC system, EC 3.6.3.21
   L-Arginine [extracellular space] + ATP [cytosol] + H2O [cytosol] → ADP [cytosol] + L-Arginine [cytosol] + H+ [cytosol] + Phosphate [cytosol]
   Genes: k141_38_61 or k141_49_14 or k141_63_139 or k141_63_158

2. L-asparagine transport via ABC system
   L-Asparagine [extracellular space] + ATP [cytosol] + H2O [cytosol] → ADP [cytosol] + L-Asparagine [cytosol] + H+ [cytosol] + Phosphate [cytosol]
   Genes: k141_38_61 or k141_49_14 or k141_63_139

3. Glycine transport via ABC system
   ATP [cytosol] + Glycine [extracellular space] + H2O [cytosol] → ADP [cytosol] + Glycine [cytosol] + H+ [cytosol] + Phosphate [cytosol]
   Genes: k141_38_61 or k141_49_14 or k141_63_139

4. L-lysine transport via ABC system, EC 3.6.3.21
   ATP [cytosol] + H2O [cytosol] + L-Lysine [extracellular space] → ADP [cytosol] + H+ [cytosol] + L-Lysine [cytosol] + Phosphate [cytosol]
   Genes: k141_38_61 or k141_49_14 or k141_63_139

5. NAabc
   ATP [cytosol] + H2O [cytosol] + Sodium [extracellular space] → ADP [cytosol] + H+ [cytosol] + Sodium [cytosol] + Phosphate [cytosol]
   Genes: k141_18_31 or k141_51_27

6. PHEabc
   ATP [cytosol] + H2O [cytosol] + L-Phenylalanine [extracellular space] → ADP [cytosol] + H+ [cytosol] + L-Phenylalanine [cytosol] + Phosphate [cytosol]
   Genes: k141_38_61 or k141_49_14 or k141_63_139

7. L-serine transport via ABC system
   ATP [cytosol] + H2O [cytosol] + L-Serine [extracellular space] → ADP [cytosol] + H+ [cytosol] + Phosphate [cytosol] + L-Serine [cytosol]
   Genes: k141_38_61 or k141_49_14 or k141_63_139

8. L-threonine transport via ABC system
   ATP [cytosol] + H2O [cytosol] + L-Threonine [extracellular space] → ADP [cytosol] + H+ [cytosol] + Phosphate [cytosol] + L-Threonine [cytosol]
   Genes: k141_38_61 or k141_45_6 or k141_49_14 or k141_63_139

9. TRPabc
   ATP [cytosol] + H2O [cytosol] + L-Tryptophan [extracellular space] → ADP [cytosol] + H+ [cytosol] + Phosphate [cytosol] + L-Tryptophan [cytosol]
   Genes: k141_38_61 or k141_49_14 or k141_63_139

10. TYRabc
   ATP [cytosol] + H2O [cytosol] + L-Tyrosine [extracellular space] → ADP [cytosol] + H+ [cytosol] + Phosphate [cytosol] + L-Tyrosine [cytosol]
   Genes: k141_38_61 or k141_49_14 or k141_63_139

Genes: k141_38_61, k141_49_14, k141_63_139, k141_63_158, k141_18_31, k141_51_27, k141_45_6

Subsystem: ATP-driven transport